Pathway: Biosynthesis of amino acids - Thauera humireducens SgZ-1
KEGG pathway thu01230
Organism: Thauera humireducens SgZ-1 (Prokaryotes > Bacteria > Betaproteobacteria > Thauera)
Projected from a reference pathway through KEGG orthologs, so not all of it need apply to this organism.
Class: Pathway map

This map presents a modular architecture of the biosynthesis pathways of twenty amino acids, which may be viewed as consisting of the core part and its extensions. The core part is the KEGG module for conversion of three-carbon compounds from glyceraldehyde-3P to pyruvate, together with the pathways around serine and glycine. This KEGG module is the most conserved one in the KEGG MODULE database and is found in almost all the completely sequenced genomes. The extensions are the pathways containing the reaction modules RM001, RM033, RM032, and RM002 for biosynthesis of branched-chain amino acids (left) and basic amino acids (bottom), and the pathways for biosynthesis of histidine and aromatic amino acids (top right). It is interesting to note that the so-called essential amino acids that cannot be synthesized in human and other organisms generally appear in these extensions. Furthermore, the bottom extension of basic amino acids appears to be most divergent containing multiple pathways for lysine biosynthesis and multiple gene sets for arginine biosynthesis.

## Valine/isoleucine biosynthesis, pyruvate => valine / 2-oxobutanoate => isoleucine (module M00019, complete in this genome)
1) Pyruvate => (S)-2-Acetolactate. (S)-2-Acetolactate + CO2 <=> 2 Pyruvate (R00226, EC 2.2.1.6). Catalysed by acetolactate synthase I/II/III large subunit: AC731_000680, AC731_009290; acetolactate synthase I/III small subunit: AC731_000685, AC731_009295.
2) (S)-2-Acetolactate <=> 3-Hydroxy-3-methyl-2-oxobutanoic acid (R05071, EC 1.1.1.86). Catalysed by ketol-acid reductoisomerase: AC731_009300, AC731_018735.
3) 3-Hydroxy-3-methyl-2-oxobutanoic acid => (R)-2,3-Dihydroxy-3-methylbutanoate. (R)-2,3-Dihydroxy-3-methylbutanoate + NADP+ <=> 3-Hydroxy-3-methyl-2-oxobutanoic acid + NADPH + H+ (R04440, EC 1.1.1.86). Catalysed by ketol-acid reductoisomerase: AC731_009300, AC731_018735.
  Alternative to steps 2-3: (S)-2-Acetolactate => (R)-2,3-Dihydroxy-3-methylbutanoate. (R)-2,3-Dihydroxy-3-methylbutanoate + NADP+ <=> (S)-2-Acetolactate + NADPH + H+ (R04439, EC 1.1.1.86). Catalysed by ketol-acid reductoisomerase: AC731_009300, AC731_018735.
4) (R)-2,3-Dihydroxy-3-methylbutanoate => 3-Methyl-2-oxobutanoic acid. (R)-2,3-Dihydroxy-3-methylbutanoate <=> 3-Methyl-2-oxobutanoic acid + H2O (R04441, EC 4.2.1.9). Catalysed by dihydroxy-acid dehydratase: AC731_012010.
5) 3-Methyl-2-oxobutanoic acid <=> L-Valine. L-Valine + 2-Oxoglutarate <=> 3-Methyl-2-oxobutanoic acid + L-Glutamate (R01214, EC 2.6.1.42). Catalysed by branched-chain amino acid aminotransferase: AC731_019215.
6) New starting compound: 2-Oxobutanoate => (S)-2-Aceto-2-hydroxybutanoate. Pyruvate + 2-Oxobutanoate <=> (S)-2-Aceto-2-hydroxybutanoate + CO2 (R08648, EC 2.2.1.6). Catalysed by acetolactate synthase I/II/III large subunit: AC731_000680, AC731_009290; acetolactate synthase I/III small subunit: AC731_000685, AC731_009295.
7) (S)-2-Aceto-2-hydroxybutanoate <=> (R)-3-Hydroxy-3-methyl-2-oxopentanoate (R05069, EC 1.1.1.86). Catalysed by ketol-acid reductoisomerase: AC731_009300, AC731_018735.
8) (R)-3-Hydroxy-3-methyl-2-oxopentanoate => (R)-2,3-Dihydroxy-3-methylpentanoate. (R)-2,3-Dihydroxy-3-methylpentanoate + NADP+ <=> (R)-3-Hydroxy-3-methyl-2-oxopentanoate + NADPH + H+ (R05068, EC 1.1.1.86). Catalysed by ketol-acid reductoisomerase: AC731_009300, AC731_018735.
9) (R)-2,3-Dihydroxy-3-methylpentanoate => (S)-3-Methyl-2-oxopentanoic acid. (R)-2,3-Dihydroxy-3-methylpentanoate <=> (S)-3-Methyl-2-oxopentanoic acid + H2O (R05070, EC 4.2.1.9). Catalysed by dihydroxy-acid dehydratase: AC731_012010.
10) (S)-3-Methyl-2-oxopentanoic acid <=> L-Isoleucine. L-Isoleucine + 2-Oxoglutarate <=> (S)-3-Methyl-2-oxopentanoic acid + L-Glutamate (R02199, EC 2.6.1.42). Catalysed by branched-chain amino acid aminotransferase: AC731_019215.

## Lysine biosynthesis, succinyl-DAP pathway, aspartate => lysine (module M00016, complete in this genome)
1) L-Aspartate => 4-Phospho-L-aspartate. ATP + L-Aspartate <=> ADP + 4-Phospho-L-aspartate (R00480, EC 2.7.2.4). Catalysed by aspartate kinase: AC731_015875.
2) 4-Phospho-L-aspartate => L-Aspartate 4-semialdehyde. L-Aspartate 4-semialdehyde + Orthophosphate + NADP+ <=> 4-Phospho-L-aspartate + NADPH + H+ (R02291, EC 1.2.1.11). Catalysed by aspartate-semialdehyde dehydrogenase: AC731_000725.
3) L-Aspartate 4-semialdehyde => (2S,4S)-4-Hydroxy-2,3,4,5-tetrahydrodipicolinate. L-Aspartate 4-semialdehyde + Pyruvate <=> (2S,4S)-4-Hydroxy-2,3,4,5-tetrahydrodipicolinate + H2O (R10147, EC 4.3.3.7). Catalysed by 4-hydroxy-tetrahydrodipicolinate synthase: AC731_001010.
4) (2S,4S)-4-Hydroxy-2,3,4,5-tetrahydrodipicolinate => 2,3,4,5-Tetrahydrodipicolinate. 2,3,4,5-Tetrahydrodipicolinate + NAD+ + H2O <=> (2S,4S)-4-Hydroxy-2,3,4,5-tetrahydrodipicolinate + NADH + H+ (R04198, EC 1.17.1.8). Catalysed by 4-hydroxy-tetrahydrodipicolinate reductase: AC731_002010. Alternatively: 2,3,4,5-Tetrahydrodipicolinate + NADP+ + H2O <=> (2S,4S)-4-Hydroxy-2,3,4,5-tetrahydrodipicolinate + NADPH + H+ (R04199, EC 1.17.1.8). Catalysed by 4-hydroxy-tetrahydrodipicolinate reductase: AC731_002010.
5) 2,3,4,5-Tetrahydrodipicolinate => N-Succinyl-2-L-amino-6-oxoheptanedioate. Succinyl-CoA + 2,3,4,5-Tetrahydrodipicolinate + H2O <=> CoA + N-Succinyl-2-L-amino-6-oxoheptanedioate (R04365, EC 2.3.1.117). Catalysed by 2,3,4,5-tetrahydropyridine-2,6-dicarboxylate N-succinyltransferase: AC731_005160.
6) N-Succinyl-2-L-amino-6-oxoheptanedioate => N-Succinyl-LL-2,6-diaminoheptanedioate. N-Succinyl-LL-2,6-diaminoheptanedioate + 2-Oxoglutarate <=> N-Succinyl-2-L-amino-6-oxoheptanedioate + L-Glutamate (R04475, EC 2.6.1.17). Catalysed by acetylornithine/N-succinyldiaminopimelate aminotransferase: AC731_003870; N-succinyldiaminopimelate aminotransferase: AC731_005155.
7) N-Succinyl-LL-2,6-diaminoheptanedioate => LL-2,6-Diaminoheptanedioate. N-Succinyl-LL-2,6-diaminoheptanedioate + H2O <=> Succinate + LL-2,6-Diaminoheptanedioate (R02734, EC 3.5.1.18). Catalysed by succinyl-diaminopimelate desuccinylase: AC731_005170.
8) LL-2,6-Diaminoheptanedioate <=> meso-2,6-Diaminoheptanedioate (R02735, EC 5.1.1.7). Catalysed by diaminopimelate epimerase: AC731_013390.
9) meso-2,6-Diaminoheptanedioate => L-Lysine. meso-2,6-Diaminoheptanedioate <=> L-Lysine + CO2 (R00451, EC 4.1.1.20). Catalysed by diaminopimelate decarboxylase: AC731_011145, AC731_017530.

## Methionine biosynthesis, aspartate => homoserine => methionine (module M00017, complete in this genome)
1) L-Aspartate => 4-Phospho-L-aspartate. Reaction R00480 (AC731_015875), as in step 1 of module M00016.
2) 4-Phospho-L-aspartate => L-Aspartate 4-semialdehyde. Reaction R02291 (AC731_000725), as in step 2 of module M00016.
3) L-Aspartate 4-semialdehyde => L-Homoserine. L-Homoserine + NAD+ <=> L-Aspartate 4-semialdehyde + NADH + H+ (R01773, EC 1.1.1.3). Catalysed by homoserine dehydrogenase: AC731_006140. Alternatively: L-Homoserine + NADP+ <=> L-Aspartate 4-semialdehyde + NADPH + H+ (R01775, EC 1.1.1.3). Catalysed by homoserine dehydrogenase: AC731_006140.
4) L-Homoserine => O-Succinyl-L-homoserine. Succinyl-CoA + L-Homoserine <=> CoA + O-Succinyl-L-homoserine (R01777, EC 2.3.1.46). Catalysed by homoserine O-acetyltransferase/O-succinyltransferase: metX (AC731_014870).
5) O-Succinyl-L-homoserine => L-Cystathionine. O-Succinyl-L-homoserine + L-Cysteine <=> L-Cystathionine + Succinate (R03260, EC 2.5.1.48). Catalysed by cystathionine gamma-synthase: AC731_016095.
6) From the product of step 3: L-Homoserine => O-Phospho-L-homoserine. ATP + L-Homoserine <=> ADP + O-Phospho-L-homoserine (R01771, EC 2.7.1.39). Catalysed by phosphoserine / homoserine phosphotransferase: thrH (AC731_015865); homoserine kinase type II: AC731_013260.
7) O-Phospho-L-homoserine => L-Cystathionine. Reaction R13363. No gene is listed for this step.
8) L-Cystathionine => L-Homocysteine. L-Cystathionine + H2O <=> L-Homocysteine + Ammonia + Pyruvate (R01286, EC 4.4.1.13). Catalysed by cysteine-S-conjugate beta-lyase: AC731_012730.
9) L-Homocysteine => L-Methionine. 5-Methyltetrahydrofolate + L-Homocysteine <=> Tetrahydrofolate + L-Methionine (R00946, EC 2.1.1.13). Catalysed by 5-methyltetrahydrofolate--homocysteine methyltransferase: AC731_015950.

## Histidine biosynthesis, PRPP => histidine (module M00026, complete in this genome)
1) 5-Phospho-alpha-D-ribose 1-diphosphate => 1-(5-Phospho-D-ribosyl)-ATP. 1-(5-Phospho-D-ribosyl)-ATP + Diphosphate <=> ATP + 5-Phospho-alpha-D-ribose 1-diphosphate (R01071, EC 2.4.2.17). Catalysed by ATP phosphoribosyltransferase: hisG (AC731_018065); ATP phosphoribosyltransferase regulatory subunit: hisZ (AC731_018875).
2) 1-(5-Phospho-D-ribosyl)-ATP => Phosphoribosyl-AMP. 1-(5-Phospho-D-ribosyl)-ATP + H2O <=> Phosphoribosyl-AMP + Diphosphate (R04035, EC 3.6.1.31). Catalysed by phosphoribosyl-ATP pyrophosphohydrolase: AC731_018105.
3) Phosphoribosyl-AMP => 5-(5-Phospho-D-ribosylaminoformimino)-1-(5-phosphoribosyl)-imidazole-4-carboxamide. Phosphoribosyl-AMP + H2O <=> 5-(5-Phospho-D-ribosylaminoformimino)-1-(5-phosphoribosyl)-imidazole-4-carboxamide (R04037, EC 3.5.4.19). Catalysed by phosphoribosyl-AMP cyclohydrolase: hisI (AC731_018100).
4) 5-(5-Phospho-D-ribosylaminoformimino)-1-(5-phosphoribosyl)-imidazole-4-carboxamide <=> N-(5'-Phospho-D-1'-ribulosylformimino)-5-amino-1-(5''-phospho-D-ribosyl)-4-imidazolecarboxamide (R04640, EC 5.3.1.16). Catalysed by phosphoribosylformimino-5-aminoimidazole carboxamide ribotide isomerase: AC731_004900, AC731_018090.
5) N-(5'-Phospho-D-1'-ribulosylformimino)-5-amino-1-(5''-phospho-D-ribosyl)-4-imidazolecarboxamide => D-erythro-1-(Imidazol-4-yl)glycerol 3-phosphate. N-(5'-Phospho-D-1'-ribulosylformimino)-5-amino-1-(5''-phospho-D-ribosyl)-4-imidazolecarboxamide + L-Glutamine <=> D-erythro-1-(Imidazol-4-yl)glycerol 3-phosphate + 1-(5'-Phosphoribosyl)-5-amino-4-imidazolecarboxamide + L-Glutamate (R04558, EC 4.3.2.10). Catalysed by imidazole glycerol-phosphate synthase subunit HisF: AC731_018095; imidazole glycerol-phosphate synthase subunit HisH: hisH (AC731_018085).
6) D-erythro-1-(Imidazol-4-yl)glycerol 3-phosphate => 3-(Imidazol-4-yl)-2-oxopropyl phosphate. D-erythro-1-(Imidazol-4-yl)glycerol 3-phosphate <=> 3-(Imidazol-4-yl)-2-oxopropyl phosphate + H2O (R03457, EC 4.2.1.19). Catalysed by imidazoleglycerol-phosphate dehydratase: AC731_018080.
7) 3-(Imidazol-4-yl)-2-oxopropyl phosphate => L-Histidinol phosphate. L-Histidinol phosphate + 2-Oxoglutarate <=> 3-(Imidazol-4-yl)-2-oxopropyl phosphate + L-Glutamate (R03243, EC 2.6.1.9). Catalysed by histidinol-phosphate aminotransferase: AC731_000845, AC731_018075.
8) L-Histidinol phosphate => L-Histidinol. L-Histidinol phosphate + H2O <=> L-Histidinol + Orthophosphate (R03013, EC 3.1.3.15). Catalysed by histidinol-phosphatase: AC731_009225.
9) L-Histidinol => L-Histidinal. L-Histidinol + NAD+ <=> L-Histidinal + NADH + H+ (R03012, EC 1.1.1.23). Catalysed by histidinol dehydrogenase: AC731_018070.
10) L-Histidinal => L-Histidine. L-Histidinal + H2O + NAD+ <=> L-Histidine + NADH + H+ (R01163, EC 1.1.1.23). Catalysed by histidinol dehydrogenase: AC731_018070.

## Shikimate pathway, phosphoenolpyruvate + erythrose-4P => chorismate (module M00022, complete in this genome)
1) Phosphoenolpyruvate + D-Erythrose 4-phosphate => 2-Dehydro-3-deoxy-D-arabino-heptonate 7-phosphate. Phosphoenolpyruvate + D-Erythrose 4-phosphate + H2O <=> 2-Dehydro-3-deoxy-D-arabino-heptonate 7-phosphate + Orthophosphate (R01826, EC 2.5.1.54). Catalysed by 3-deoxy-7-phosphoheptulonate synthase: AC731_004460, AC731_009760.
2) 2-Dehydro-3-deoxy-D-arabino-heptonate 7-phosphate => 3-Dehydroquinate. 2-Dehydro-3-deoxy-D-arabino-heptonate 7-phosphate <=> 3-Dehydroquinate + Orthophosphate (R03083, EC 4.2.3.4). Catalysed by 3-dehydroquinate synthase: AC731_017575.
3) 3-Dehydroquinate => 3-Dehydroshikimate. 3-Dehydroquinate <=> 3-Dehydroshikimate + H2O (R03084, EC 4.2.1.10). Catalysed by 3-dehydroquinate dehydratase II: AC731_016875.
4) 3-Dehydroshikimate => Shikimate. Shikimate + NADP+ <=> 3-Dehydroshikimate + NADPH + H+ (R02413, EC 1.1.1.25). Catalysed by shikimate dehydrogenase: aroE (AC731_012670).
5) Shikimate => Shikimate 3-phosphate. ATP + Shikimate <=> ADP + Shikimate 3-phosphate (R02412, EC 2.7.1.71). Catalysed by shikimate kinase: AC731_017570.
6) Shikimate 3-phosphate => 5-O-(1-Carboxyvinyl)-3-phosphoshikimate. Phosphoenolpyruvate + Shikimate 3-phosphate <=> Orthophosphate + 5-O-(1-Carboxyvinyl)-3-phosphoshikimate (R03460, EC 2.5.1.19). Catalysed by 3-phosphoshikimate 1-carboxyvinyltransferase: AC731_000855.
7) 5-O-(1-Carboxyvinyl)-3-phosphoshikimate => Chorismate. 5-O-(1-Carboxyvinyl)-3-phosphoshikimate <=> Chorismate + Orthophosphate (R01714, EC 4.2.3.5). Catalysed by chorismate synthase: AC731_000690.

## Tryptophan biosynthesis, chorismate => tryptophan (module M00023, complete in this genome)
1) Chorismate => Anthranilate. Chorismate + Ammonia <=> Anthranilate + Pyruvate + H2O (R00985, EC 4.1.3.27). Catalysed by anthranilate synthase component I: AC731_018185; anthranilate synthase component II: AC731_018190. Alternatively: Chorismate + L-Glutamine <=> Anthranilate + Pyruvate + L-Glutamate (R00986, EC 4.1.3.27). Catalysed by anthranilate synthase component I: AC731_018185; anthranilate synthase component II: AC731_018190.
2) Anthranilate => N-(5-Phospho-D-ribosyl)anthranilate. N-(5-Phospho-D-ribosyl)anthranilate + Diphosphate <=> Anthranilate + 5-Phospho-alpha-D-ribose 1-diphosphate (R01073, EC 2.4.2.18). Catalysed by anthranilate phosphoribosyltransferase: trpD (AC731_018195).
3) N-(5-Phospho-D-ribosyl)anthranilate <=> 1-(2-Carboxyphenylamino)-1-deoxy-D-ribulose 5-phosphate (R03509, EC 5.3.1.24). Catalysed by phosphoribosylanthranilate isomerase: AC731_000745.
4) 1-(2-Carboxyphenylamino)-1-deoxy-D-ribulose 5-phosphate => Indoleglycerol phosphate. 1-(2-Carboxyphenylamino)-1-deoxy-D-ribulose 5-phosphate <=> Indoleglycerol phosphate + CO2 + H2O (R03508, EC 4.1.1.48). Catalysed by indole-3-glycerol phosphate synthase: trpC (AC731_018200).
5) Indoleglycerol phosphate => L-Tryptophan. L-Serine + Indoleglycerol phosphate <=> L-Tryptophan + D-Glyceraldehyde 3-phosphate + H2O (R02722, EC 4.2.1.20). Catalysed by tryptophan synthase alpha chain: AC731_000755; tryptophan synthase beta chain: AC731_000750; tryptophan synthase beta chain: AC731_012515.

## Glycolysis, core module involving three-carbon compounds (module M00002, complete in this genome)
1) Glycerone phosphate <=> D-Glyceraldehyde 3-phosphate. D-Glyceraldehyde 3-phosphate <=> Glycerone phosphate (R01015, EC 5.3.1.1). Catalysed by triosephosphate isomerase (TIM): AC731_002080.
2) D-Glyceraldehyde 3-phosphate <=> 3-Phospho-D-glyceroyl phosphate. D-Glyceraldehyde 3-phosphate + Orthophosphate + NAD+ <=> 3-Phospho-D-glyceroyl phosphate + NADH + H+ (R01061, EC 1.2.1.12). Catalysed by glyceraldehyde 3-phosphate dehydrogenase (phosphorylating): gapA (AC731_010005).
3) 3-Phospho-D-glyceroyl phosphate <=> 3-Phospho-D-glycerate. ATP + 3-Phospho-D-glycerate <=> ADP + 3-Phospho-D-glyceroyl phosphate (R01512, EC 2.7.2.3). Catalysed by phosphoglycerate kinase: AC731_010010, AC731_010080.
4) 3-Phospho-D-glycerate <=> 2-Phospho-D-glycerate. 2-Phospho-D-glycerate <=> 3-Phospho-D-glycerate (R01518, EC 5.4.2.11, 5.4.2.12). Catalysed by 2,3-bisphosphoglycerate-independent phosphoglycerate mutase: AC731_014620; 2,3-bisphosphoglycerate-dependent phosphoglycerate mutase: AC731_009810.
5) 2-Phospho-D-glycerate <=> Phosphoenolpyruvate. 2-Phospho-D-glycerate <=> Phosphoenolpyruvate + H2O (R00658, EC 4.2.1.11). Catalysed by enolase 1/2/3: eno (AC731_007510).
6) Phosphoenolpyruvate => Pyruvate. ATP + Pyruvate <=> ADP + Phosphoenolpyruvate (R00200, EC 2.7.1.40). Catalysed by pyruvate kinase: AC731_008445, AC731_010020.

## Ornithine biosynthesis, glutamate => ornithine (module M00028, complete in this genome)
1) L-Glutamate => N-Acetyl-L-glutamate. Acetyl-CoA + L-Glutamate <=> CoA + N-Acetyl-L-glutamate (R00259, EC 2.3.1.1). Catalysed by glutamate N-acetyltransferase / amino-acid N-acetyltransferase: argJ (AC731_018620); amino-acid N-acetyltransferase: AC731_009975.
2) N-Acetyl-L-glutamate => N-Acetyl-L-glutamate 5-phosphate. ATP + N-Acetyl-L-glutamate <=> ADP + N-Acetyl-L-glutamate 5-phosphate (R02649, EC 2.7.2.8). Catalysed by acetylglutamate kinase: AC731_010900.
3) N-Acetyl-L-glutamate 5-phosphate => N-Acetyl-L-glutamate 5-semialdehyde. N-Acetyl-L-glutamate 5-semialdehyde + Orthophosphate + NADP+ <=> N-Acetyl-L-glutamate 5-phosphate + NADPH + H+ (R03443, EC 1.2.1.38). Catalysed by N-acetyl-gamma-glutamyl-phosphate reductase: AC731_019345.
4) N-Acetyl-L-glutamate 5-semialdehyde => N-Acetylornithine. N-Acetylornithine + 2-Oxoglutarate <=> N-Acetyl-L-glutamate 5-semialdehyde + L-Glutamate (R02283, EC 2.6.1.11). Catalysed by acetylornithine/N-succinyldiaminopimelate aminotransferase: AC731_003870.
5) N-Acetylornithine => L-Ornithine. N-Acetylornithine + L-Glutamate <=> L-Ornithine + N-Acetyl-L-glutamate (R02282, EC 2.3.1.35). Catalysed by glutamate N-acetyltransferase / amino-acid N-acetyltransferase: argJ.

## Pentose phosphate pathway, non-oxidative phase, fructose-6P => ribose-5P (module M00007, complete in this genome)
1) D-Fructose 6-phosphate + D-Glyceraldehyde 3-phosphate <=> D-Erythrose 4-phosphate + D-Xylulose 5-phosphate (R01067, EC 2.2.1.1). Catalysed by transketolase: AC731_010000, AC731_010075.
2) D-Erythrose 4-phosphate + D-Fructose 6-phosphate <=> Sedoheptulose 7-phosphate + D-Glyceraldehyde 3-phosphate. Sedoheptulose 7-phosphate + D-Glyceraldehyde 3-phosphate <=> D-Erythrose 4-phosphate + D-Fructose 6-phosphate (R08575, EC 2.2.1.2). Catalysed by transaldolase: AC731_007700.
3) Sedoheptulose 7-phosphate + D-Glyceraldehyde 3-phosphate <=> D-Ribose 5-phosphate + D-Xylulose 5-phosphate (R01641, EC 2.2.1.1). Catalysed by transketolase: AC731_010000, AC731_010075.
4) D-Xylulose 5-phosphate <=> D-Ribulose 5-phosphate. D-Ribulose 5-phosphate <=> D-Xylulose 5-phosphate (R01529, EC 5.1.3.1). Catalysed by ribulose-phosphate 3-epimerase: AC731_018175.
5) D-Ribulose 5-phosphate <=> D-Ribose 5-phosphate. D-Ribose 5-phosphate <=> D-Ribulose 5-phosphate (R01056, EC 5.3.1.6). Catalysed by ribose 5-phosphate isomerase A: AC731_009955.

## Phenylalanine biosynthesis, chorismate => phenylpyruvate => phenylalanine (module M00024, complete in this genome)
1) Chorismate <=> Prephenate (R01715, EC 5.4.99.5). Catalysed by chorismate mutase / prephenate dehydratase: AC731_000840.
2) Prephenate => Phenylpyruvate. Prephenate <=> Phenylpyruvate + H2O + CO2 (R01373, EC 4.2.1.51). Catalysed by chorismate mutase / prephenate dehydratase: AC731_000840.
3) Phenylpyruvate => L-Phenylalanine. L-Phenylalanine + 2-Oxoglutarate <=> Phenylpyruvate + L-Glutamate (R00694, EC 2.6.1.57, 2.6.1.9). Catalysed by histidinol-phosphate aminotransferase: AC731_000845, AC731_018075; aromatic-amino-acid transaminase: AC731_006860.

## Tyrosine biosynthesis, chorismate => HPP => tyrosine (module M00025, complete in this genome)
1) Chorismate => Prephenate. Reaction R01715 (AC731_000840), as in step 1 of module M00024.
2) Prephenate => 3-(4-Hydroxyphenyl)pyruvate. Prephenate + NAD+ <=> 3-(4-Hydroxyphenyl)pyruvate + CO2 + NADH + H+ (R01728, EC 1.3.1.12). Catalysed by prephenate dehydrogenase: AC731_000850.
3) 3-(4-Hydroxyphenyl)pyruvate => L-Tyrosine. L-Tyrosine + 2-Oxoglutarate <=> 3-(4-Hydroxyphenyl)pyruvate + L-Glutamate (R00734, EC 2.6.1.57, 2.6.1.9). Catalysed by histidinol-phosphate aminotransferase: AC731_000845, AC731_018075; aromatic-amino-acid transaminase: AC731_006860.

## Citrate cycle, first carbon oxidation, oxaloacetate => 2-oxoglutarate (module M00010, complete in this genome)
1) Oxaloacetate + Acetyl-CoA => Citrate. Citrate + CoA <=> Acetyl-CoA + H2O + Oxaloacetate (R00351, EC 2.3.3.1). Catalysed by citrate synthase: gltA (AC731_003320).
2) Citrate => Isocitrate. Citrate <=> cis-Aconitate + H2O (R01325, EC 4.2.1.3). Catalysed by aconitate hydratase 2 / 2-methylisocitrate dehydratase: AC731_003225. Then: Isocitrate <=> cis-Aconitate + H2O (R01900, EC 4.2.1.3). Catalysed by aconitate hydratase 2 / 2-methylisocitrate dehydratase: AC731_003225. Alternatively: Citrate <=> Isocitrate (R01324, EC 4.2.1.3). Catalysed by aconitate hydratase 2 / 2-methylisocitrate dehydratase: AC731_003225.
3) Isocitrate => 2-Oxoglutarate. Isocitrate + NADP+ <=> Oxalosuccinate + NADPH + H+ (R01899, EC 1.1.1.42). Catalysed by isocitrate dehydrogenase: AC731_014600. Then: Oxalosuccinate <=> 2-Oxoglutarate + CO2 (R00268, EC 1.1.1.42). Catalysed by isocitrate dehydrogenase: AC731_014600. Alternatively: Isocitrate + NADP+ <=> 2-Oxoglutarate + CO2 + NADPH + H+ (R00267, EC 1.1.1.42). Catalysed by isocitrate dehydrogenase: AC731_014600.

## Proline biosynthesis, glutamate => proline (module M00015, complete in this genome)
1) L-Glutamate => L-Glutamyl 5-phosphate. ATP + L-Glutamate <=> ADP + L-Glutamyl 5-phosphate (R00239, EC 2.7.2.11). Catalysed by glutamate 5-kinase: AC731_019090.
2) L-Glutamyl 5-phosphate => L-Glutamate 5-semialdehyde. L-Glutamate 5-semialdehyde + Orthophosphate + NADP+ <=> L-Glutamyl 5-phosphate + NADPH + H+ (R03313, EC 1.2.1.41). Catalysed by glutamate-5-semialdehyde dehydrogenase: AC731_010630.
3) L-Glutamate 5-semialdehyde => (S)-1-Pyrroline-5-carboxylate. L-Glutamate 5-semialdehyde <=> (S)-1-Pyrroline-5-carboxylate + H2O (R03314). Non-enzymatic.
4) (S)-1-Pyrroline-5-carboxylate => L-Proline. L-Proline + NADP+ <=> (S)-1-Pyrroline-5-carboxylate + NADPH + H+ (R01251, EC 1.5.1.2). Catalysed by pyrroline-5-carboxylate reductase: AC731_012770.

## Arginine biosynthesis, ornithine => arginine (module M00844, complete in this genome)
1) Carbamoyl phosphate + L-Ornithine => L-Citrulline. Carbamoyl phosphate + L-Ornithine <=> Orthophosphate + L-Citrulline (R01398, EC 2.1.3.3). Catalysed by ornithine carbamoyltransferase: AC731_003875.
2) L-Citrulline + L-Aspartate => N-(L-Arginino)succinate. ATP + L-Citrulline + L-Aspartate <=> AMP + Diphosphate + N-(L-Arginino)succinate (R01954, EC 6.3.4.5). Catalysed by argininosuccinate synthase: AC731_003880.
3) N-(L-Arginino)succinate => L-Arginine + Fumarate. N-(L-Arginino)succinate <=> Fumarate + L-Arginine (R01086, EC 4.3.2.1). Catalysed by argininosuccinate lyase: AC731_010265.

## Cysteine biosynthesis, serine => cysteine (module M00021, complete in this genome)
1) L-Serine => O-Acetyl-L-serine. L-Serine + Acetyl-CoA <=> O-Acetyl-L-serine + CoA (R00586, EC 2.3.1.30). Catalysed by serine O-acetyltransferase: AC731_005230.
2) O-Acetyl-L-serine + Hydrogen sulfide => L-Cysteine. O-Acetyl-L-serine + Hydrogen sulfide <=> L-Cysteine + Acetate (R00897, EC 2.5.1.47). Catalysed by cysteine synthase: AC731_015620.

## Isoleucine biosynthesis, pyruvate => 2-oxobutanoate (module M00535, partly present)
1) Pyruvate => (R)-2-Methylmalate. Reaction R07399. No gene is listed for this step.
2) (R)-2-Methylmalate => 2-Methylmaleate. (R)-2-Methylmalate <=> 2-Methylmaleate + H2O (R03896, EC 4.2.1.35). Catalysed by 3-isopropylmalate/(R)-2-methylmalate dehydratase large subunit: AC731_000705; 3-isopropylmalate/(R)-2-methylmalate dehydratase small subunit: AC731_000715.
3) 2-Methylmaleate => D-erythro-3-Methylmalate. 2-Methylmaleate + H2O <=> D-erythro-3-Methylmalate (R03898, EC 4.2.1.35). Catalysed by 3-isopropylmalate/(R)-2-methylmalate dehydratase large subunit: AC731_000705; 3-isopropylmalate/(R)-2-methylmalate dehydratase small subunit: AC731_000715.
4) D-erythro-3-Methylmalate => 2-Oxobutanoate. 2-Oxobutanoate + CO2 + NADH + H+ <=> D-erythro-3-Methylmalate + NAD+ (R00994, EC 1.1.1.85). Catalysed by 3-isopropylmalate dehydrogenase: AC731_000720.

## Serine biosynthesis, glycerate-3P => serine (module M00020, partly present)
1) 3-Phospho-D-glycerate <=> 3-Phosphonooxypyruvate. Reaction R01513. No gene is listed for this step.
2) 3-Phosphonooxypyruvate <=> O-Phospho-L-serine. O-Phospho-L-serine + 2-Oxoglutarate <=> 3-Phosphonooxypyruvate + L-Glutamate (R04173, EC 2.6.1.52). Catalysed by phosphoserine aminotransferase: AC731_000835.
3) O-Phospho-L-serine => L-Serine. O-Phospho-L-serine + H2O <=> L-Serine + Orthophosphate (R00582, EC 3.1.3.3). Catalysed by phosphoserine phosphatase: AC731_004455; phosphoserine / homoserine phosphotransferase: thrH.

## Formaldehyde assimilation, ribulose monophosphate pathway (module M00345, partly present)
1) D-Ribulose 5-phosphate + Formaldehyde <=> D-arabino-Hex-3-ulose 6-phosphate. Reaction R05338. No gene is listed for this step.
2) D-arabino-Hex-3-ulose 6-phosphate <=> D-Fructose 6-phosphate. Reaction R05339. No gene is listed for this step.
3) D-Fructose 6-phosphate <=> D-Fructose 1,6-bisphosphate. ATP + D-Fructose 6-phosphate <=> ADP + D-Fructose 1,6-bisphosphate (R00756, EC 2.7.1.11). Catalysed by ATP-dependent phosphofructokinase / diphosphate-dependent phosphofructokinase: AC731_007650.
4) D-Fructose 1,6-bisphosphate <=> D-Glyceraldehyde 3-phosphate. D-Fructose 1,6-bisphosphate <=> Glycerone phosphate + D-Glyceraldehyde 3-phosphate (R01068, EC 4.1.2.13). Catalysed by fructose-bisphosphate aldolase, class II: AC731_010030, AC731_010085.

## Further reactions
  L-2-Amino-6-oxoheptanedioate => meso-2,6-Diaminoheptanedioate. meso-2,6-Diaminoheptanedioate + NADP+ + H2O <=> L-2-Amino-6-oxoheptanedioate + Ammonia + NADPH + H+ (R02755, EC 1.4.1.16). Catalysed by diaminopimelate dehydrogenase: AC731_001535.
  L-Threonine => 2-Oxobutanoate. L-Threonine <=> 2-Oxobutanoate + Ammonia (R00996, EC 4.3.1.19). Catalysed by threonine dehydratase: AC731_016610.
  L-Methionine => S-Adenosyl-L-methionine. Orthophosphate + Diphosphate + S-Adenosyl-L-methionine <=> ATP + L-Methionine + H2O (R00177, EC 2.5.1.6). Catalysed by S-adenosylmethionine synthetase: AC731_013405.
  O-Phospho-L-homoserine => L-Threonine. O-Phospho-L-homoserine + H2O <=> L-Threonine + Orthophosphate (R01466, EC 4.2.3.1). Catalysed by threonine synthase: AC731_006120.
  Prephenate => L-Arogenate. Oxaloacetate + L-Arogenate <=> L-Aspartate + Prephenate (R01731, EC 2.6.1.57). Catalysed by aromatic-amino-acid transaminase: AC731_006860.
  L-Arogenate => L-Phenylalanine. L-Arogenate <=> L-Phenylalanine + H2O + CO2 (R00691, EC 4.2.1.51). Catalysed by chorismate mutase / prephenate dehydratase: AC731_000840.
  D-Ribose 5-phosphate => 5-Phospho-alpha-D-ribose 1-diphosphate. ATP + D-Ribose 5-phosphate <=> AMP + 5-Phospho-alpha-D-ribose 1-diphosphate (R01049, EC 2.7.6.1). Catalysed by ribose-phosphate pyrophosphokinase: AC731_012215, AC731_012345, AC731_015980.
  3-Methyl-2-oxobutanoic acid => alpha-Isopropylmalate. alpha-Isopropylmalate + CoA <=> Acetyl-CoA + 3-Methyl-2-oxobutanoic acid + H2O (R01213, EC 2.3.3.13). Catalysed by 2-isopropylmalate synthase: AC731_009310, AC731_014170.
  alpha-Isopropylmalate => (2R,3S)-3-Isopropylmalate. (2R,3S)-3-Isopropylmalate <=> alpha-Isopropylmalate (R10170, EC 4.2.1.33). Catalysed by 3-isopropylmalate/(R)-2-methylmalate dehydratase large subunit: AC731_000705; 3-isopropylmalate/(R)-2-methylmalate dehydratase small subunit: AC731_000715.
  (2R,3S)-3-Isopropylmalate => 4-Methyl-2-oxopentanoate. (2R,3S)-3-Isopropylmalate + NAD+ <=> 4-Methyl-2-oxopentanoate + CO2 + NADH + H+ (R10052, EC 1.1.1.85). Catalysed by 3-isopropylmalate dehydrogenase: AC731_000720.
  L-Aspartate => L-Asparagine. ATP + L-Aspartate + L-Glutamine + H2O <=> AMP + Diphosphate + L-Asparagine + L-Glutamate (R00578, EC 6.3.5.4). Catalysed by asparagine synthase (glutamine-hydrolysing): AC731_007975, AC731_011140, AC731_011275.
  L-Glutamate => L-Glutamine. ATP + L-Glutamate + Ammonia <=> ADP + Orthophosphate + L-Glutamine (R00253, EC 6.3.1.2). Catalysed by glutamine synthetase: glnA (AC731_012485).
  L-Glutamine => L-Glutamate. 2 L-Glutamate + NADP+ <=> L-Glutamine + 2-Oxoglutarate + NADPH + H+ (R00114, EC 1.4.1.13). Catalysed by glutamate synthase (NADPH) large chain: AC731_017585; glutamate synthase (NADPH) small chain: gltD (AC731_017590).
  L-Threonine <=> Glycine. L-Threonine <=> Glycine + Acetaldehyde (R00751, EC 4.1.2.48). Catalysed by threonine aldolase: AC731_001845.
  Glycine <=> L-Serine. 5,10-Methylenetetrahydrofolate + Glycine + H2O <=> Tetrahydrofolate + L-Serine (R00945, EC 2.1.2.1). Catalysed by glycine hydroxymethyltransferase: glyA (AC731_009830).
  L-Serine => Pyruvate. L-Serine <=> Pyruvate + Ammonia (R00220, EC 4.3.1.17, 4.3.1.19). Catalysed by L-serine dehydratase: AC731_017045; threonine dehydratase: AC731_016610.
  2-Oxoglutarate <=> L-Glutamate. L-Alanine + 2-Oxoglutarate <=> Pyruvate + L-Glutamate (R00258, EC 2.6.1.2). Catalysed by alanine-synthesizing transaminase: AC731_006145.
  (S)-1-Pyrroline-5-carboxylate => L-Proline. L-Proline + NAD+ <=> (S)-1-Pyrroline-5-carboxylate + NADH + H+ (R01248, EC 1.5.1.2). Catalysed by pyrroline-5-carboxylate reductase: AC731_012770.
  O-Phospho-L-serine => L-Cysteine. O-Phospho-L-serine + Hydrogen sulfide <=> L-Cysteine + Orthophosphate (R07274, EC 2.5.1.47). Catalysed by cysteine synthase: AC731_015620.
  O-Acetyl-L-serine => S-Sulfo-L-cysteine. O-Acetyl-L-serine + Thiosulfate <=> S-Sulfo-L-cysteine + Acetate (R03132, EC 2.5.1.144). Catalysed by S-sulfo-L-cysteine synthase (O-acetyl-L-serine-dependent): AC731_000880.
  L-Histidinol => L-Histidine. L-Histidinol + 2 NAD+ + H2O <=> L-Histidine + 2 NADH + 2 H+ (R01158, EC 1.1.1.23). Catalysed by histidinol dehydrogenase: AC731_018070.
  L-Leucine <=> 4-Methyl-2-oxopentanoate. L-Leucine + 2-Oxoglutarate <=> 4-Methyl-2-oxopentanoate + L-Glutamate (R01090, EC 2.6.1.42). Catalysed by branched-chain amino acid aminotransferase: AC731_019215.

## Modules complete in this genome
  Lysine biosynthesis, DAP dehydrogenase pathway, aspartate => lysine (M00526)
  Valine/isoleucine biosynthesis, pyruvate => valine / 2-oxobutanoate => isoleucine (M00019)
  Cysteine biosynthesis, serine => cysteine (M00021)
  Shikimate pathway, phosphoenolpyruvate + erythrose-4P => chorismate (M00022)
  Tryptophan biosynthesis, chorismate => tryptophan (M00023)
  Phenylalanine biosynthesis, chorismate => phenylpyruvate => phenylalanine (M00024)
  Tyrosine biosynthesis, chorismate => HPP => tyrosine (M00025)
  Histidine biosynthesis, PRPP => histidine (M00026)
  Ornithine biosynthesis, glutamate => ornithine (M00028)
  Citrate cycle, first carbon oxidation, oxaloacetate => 2-oxoglutarate (M00010)
  Glycolysis, core module involving three-carbon compounds (M00002)
  PRPP biosynthesis, ribose-5P => PRPP (M00005)
  Pentose phosphate pathway, non-oxidative phase, fructose-6P => ribose-5P (M00007)
  Proline biosynthesis, glutamate => proline (M00015)
  Lysine biosynthesis, succinyl-DAP pathway, aspartate => lysine (M00016)
  Methionine biosynthesis, aspartate => homoserine => methionine (M00017)
  Threonine biosynthesis, aspartate => homoserine => threonine (M00018)
  Isoleucine biosynthesis, threonine => 2-oxobutanoate => isoleucine (M00570)
  Leucine biosynthesis, 2-oxoisovalerate => 2-oxoisocaproate (M00432)
  Arginine biosynthesis, ornithine => arginine (M00844)
